Path2Models BMID000000140941: C5-Branched dibasic acid metabolism
Organism: Clostridium tetani (strain Massachusetts / E88)
4 reactions and 7 genes.
The model assigns no subsystems; reactions are grouped by the KEGG pathway of their KEGG reaction, so a group may be only a fragment of its pathway. Arrows are two-way because the pipeline did not curate directions.

1. L-threo-3-Methylaspartate carboxy-aminomethylmutase, EC 5.4.99.1
   L-glutamate ⇌ threo-3-methyl-L-aspartate(1-)  (intracellular)
   Genes: CTC_RS13165 or mamA or MetaCyc_GJAM_2370_MONOMER or MetaCyc_GJAM_2371_MONOMER or MetaCyc_GJAM_2372_MONOMER

2. L-threo-3-Methylaspartate ammonia-lyase, EC 4.3.1.2
   mesaconate + NH4(+) ⇌ threo-3-methyl-L-aspartate(1-)  (intracellular)
   Genes: CTC_RS13160 or MetaCyc_GJAM_2369_MONOMER

3. (2S)-2-hydroxy-2-methylbutanedioate pyruvate-lyase (acetate-forming), EC 4.1.3.22
   pyruvate + acetate ⇌ L-citramalate(2-)  (intracellular)

4. (S)-2-Methylmalate hydro-lyase, EC 4.2.1.34
   L-citramalate(2-) ⇌ mesaconate + H2O  (intracellular)